P1_D9 (Mvgnu/glyclact): 4 hydroxyphenylacetate catabolism
Organism: an organism or community that the file does not name
4 reactions.
The model file names no subsystems; reactions are grouped by the subsystem or pathway that their identifiers have in BiGG, VMH, KEGG or MetaCyc, so a group may be only a fragment of its pathway.

1. 3 4 dihydroxyphenylacetate 2 3 dioxygenase (DHPDO), EC 1.13.11.15
   3-4-Dihydroxyphenylacetate + O2 → 2-Hydroxy-5-carboxymethylmuconate-Semialdehyde + H+  (cytosol)

2. 4 carboxy 2 hydroxymuconate 6 semialdehyde dehydrogenase (CMCMSAD), EC 1.1.1.312, 1.2.1.60
   2-Hydroxy-5-carboxymethylmuconate-Semialdehyde + H2O + NAD+ → 5-Carboxymethyl-2-hydroxymuconate + 2 H+ + NADH  (cytosol)

3. 5 carboxymethyl 2 hydroxymuconate delta isomerase (CMHMI), EC 5.3.3.10
   5-Carboxymethyl-2-hydroxymuconate → 5-Carboxy-2-oxohept-3-enedioate  (cytosol)

4. 5 carboxy 2 oxohept 3 enedioate decarboxylation (OPTCCL)
   5-Carboxy-2-oxohept-3-enedioate + H+ → 2-Hydroxyhepta-2-4-dienedioate + CO2  (cytosol)